One subsystem of Generated by getModelFromHomology using iTO977 and KEGG (ModelSEED/ModelSEEDDatabase), a genome-scale metabolic model of an organism or community that the file does not name: 15 reactions.

1. Citrate synthase, mitochondrial, EC 2.3.3.1
   oxaloacetate + acetyl-CoA -> citrate + CoA  (mitochondrion)

2. Aconitate hydratase, mitochondrial, EC 4.2.1.3
   citrate <-> isocitrate  (mitochondrion)

3. Isocitrate dehydrogenase [NAD] subunit 1, mitochondrial, EC 1.1.1.41
   isocitrate + NAD(+) -> 2-oxoglutarate + NADH + CO2  (mitochondrion)

4. oxoglutarate dehydrogenase (lipoamide), EC 1.2.4.2
   2-oxoglutarate + lipoamide <-> CO2 + S-Succinyldihydrolipoamide  (mitochondrion)

5. oxoglutarate dehydrogenase (dihydrolipoamide S-succinyltransferase), EC 2.3.1.61
   CoA + S-Succinyldihydrolipoamide <-> dihydrolipoamide + succinyl-CoA  (mitochondrion)

6. Succinyl-CoA ligase [ADP-forming] subunit beta, mitochondrial, EC 6.2.1.5
   ATP + CoA + succinate <-> ADP + phosphate + succinyl-CoA  (mitochondrion)

7. Alpha-ketoglutarate dehydrogenase, EC 1.2.4.2
   2-oxoglutarate + NAD(+) + CoA -> NADH + CO2 + succinyl-CoA  (mitochondrion)

8. Isocitrate dehydrogenase [NADP], mitochondrial, EC 1.1.1.42
   isocitrate + NADP(+) -> NADPH + oxalosuccinate  (mitochondrion)

9. Isocitrate dehydrogenase [NADP], mitochondrial, EC 1.1.1.42
   oxalosuccinate -> 2-oxoglutarate + CO2  (mitochondrion)

10. Citrate synthase, peroxisomal, EC 2.3.3.1
   oxaloacetate + acetyl-CoA -> CoA + citrate  (peroxisome)

11. Isocitrate dehydrogenase [NADP], EC 1.1.1.42
   NADP(+) + isocitrate -> NADPH + oxalosuccinate  (peroxisome)

12. Isocitrate dehydrogenase [NADP], EC 1.1.1.42
   oxalosuccinate -> 2-oxoglutarate + CO2  (peroxisome)

13. Aconitate hydratase, mitochondrial, EC 4.2.1.3
   citrate <-> isocitrate  (cytoplasm)

14. Isocitrate dehydrogenase [NADP], cytoplasmic, EC 1.1.1.42
   NADP(+) + isocitrate -> NADPH + oxalosuccinate  (cytoplasm)

15. Isocitrate dehydrogenase [NADP], cytoplasmic, EC 1.1.1.42
   oxalosuccinate -> 2-oxoglutarate + CO2  (cytoplasm)

Subsystem: Citrate cycle (TCA cycle)